output_orthofinder_from_HS (PaulineGHG/aucomana): methylerythritol phosphate pathway I
Organism: an organism or community that the file does not name
8 reactions and 8 genes.

reaction | equation | compartment | EC | gene rule | PMID
2.7.7.60-RXN: 2-C-methyl-D-erythritol 4-phosphate cytidylyltransferase | H+ + 2-C-methyl-D-erythritol 4-phosphate + CTP => 4-(cytidine 5'-diphospho)-2-C-methyl-D-erythritol + diphosphate | cytosol | - | EC042_2941 | -
2.7.1.148-RXN: 4-diphosphocytidyl-2C-methyl-D-erythritol kinase | 4-(cytidine 5'-diphospho)-2-C-methyl-D-erythritol + ATP => H+ + 2-phospho-4-(cytidine 5'-diphospho)-2-C-methyl-D-erythritol + ADP | cytosol | - | EC042_1265 | -
RXN0-302: 2C-methyl-D-erythritol 2,4-cyclodiphosphate synthase | 2-phospho-4-(cytidine 5'-diphospho)-2-C-methyl-D-erythritol => 2-C-methyl-D-erythritol-2,4-cyclodiphosphate + CMP | cytosol | - | EC042_2940 | -
DXPREDISOM-RXN: 1-deoxy-D-xylulose 5-phosphate reductoisomerase | 2-C-methyl-D-erythritol 4-phosphate + NADP+ <=> 1-deoxy-D-xylulose 5-phosphate + NADPH + H+ | cytosol | - | EC042_0171 | -
DXS-RXN: 1-deoxy-D-xylulose-5-phosphate synthase | H+ + pyruvate + D-glyceraldehyde 3-phosphate => 1-deoxy-D-xylulose 5-phosphate + CO2 | cytosol | - | EC042_0458 | -
ISPH2-RXN: 4-hydroxy-3-methylbut-2-enyl diphosphate reductase | (E)-4-hydroxy-3-methylbut-2-en-1-yl diphosphate + 2 a reduced ferredoxin [iron-sulfur] cluster + 2 H+ => isopentenyl diphosphate + 2 an oxidized ferredoxin [iron-sulfur] cluster + H2O | cytosol | - | EC042_0031 | -
IPPISOM-RXN: isopentenyl-diphosphate delta-isomerase, type 1 | isopentenyl diphosphate <=> prenyl diphosphate | cytosol | - | EC042_pAA004 and EC042_3100 | -
RXN0-884: 4-hydroxy-3-methylbut-2-enyl diphosphate reductase | (E)-4-hydroxy-3-methylbut-2-en-1-yl diphosphate + 2 a reduced ferredoxin [iron-sulfur] cluster + 2 H+ => prenyl diphosphate + 2 an oxidized ferredoxin [iron-sulfur] cluster + H2O | cytosol | - | EC042_0031 | -